iCN718 strain model 470.2668: Glycerophospholipid metabolism
Organism: Acinetobacter baumannii strain 470.2668
24 reactions and 29 genes.

1. Glycerophosphodiester phosphodiesterase (Glycerophosphocholine), EC 3.1.4.2, 3.1.4.46
   Sn-Glycero-3-phosphocholine + H2O -> Choline C5H14NO + Glycerol 3-phosphate + H+  (cytosol)
   Genes: ABAYE0604 or ABAYE0826

2. Glycerol-3-phosphate dehydrogenase (NADP), EC 1.1.1.94
   Glycerol 3-phosphate + NADP+ -> Dihydroxyacetone phosphate + H+ + NADPH  (cytosol)
   Genes: ABAYE1223

3. Glycerol-3-phosphate dehydrogenase (menaquinone-8)
   Glycerol 3-phosphate + Menaquinone 8 <-> Dihydroxyacetone phosphate + Menaquinol 8  (cytosol)
   Genes: ABAYE0817

4. Glycerol 3 phosphate dehydrogenase  menaquinone 7
   Glycerol 3-phosphate + Menaquinone 7 C46H64O2 <-> Dihydroxyacetone phosphate + Menaquinol 7 C46H66O2  (cytosol)
   Genes: ABAYE0817

5. Glycerol 3 phosphate dehydrogenase  NAD, EC 1.1.1.8, 1.1.1.94
   Dihydroxyacetone phosphate + H+ + NADH -> Glycerol 3-phosphate + NAD+  (cytosol)
   Genes: ABAYE1223

6. Glycerol-3-phosphate dehydrogenase (ubiquinone-8)
   Glycerol 3-phosphate + Ubiquinone-8 -> Dihydroxyacetone phosphate + Ubiquinol-8  (cytosol)
   Genes: ABAYE0817

7. Phosphatidylglycerol synthase (n-C16:0), EC 2.7.8.5
   CDP-1,2-dihexadecanoylglycerol + Glycerol 3-phosphate <-> CMP C9H12N3O8P + H+ + Phosphatidylglycerophosphate (dihexadecanoyl, n-C16:0)  (cytosol)
   Genes: ABAYE3463

8. Phosphatidylserine syntase (n-C16:0), EC 2.7.8.8
   CDP-1,2-dihexadecanoylglycerol + L-Serine <-> CMP C9H12N3O8P + H+ + Phosphatidylserine (dihexadecanoyl, n-C16:0)  (cytosol)
   Genes: ABAYE0470

9. CLS
   CDP-1,2-dihexadecanoylglycerol + Phosphatidylglycerol (dihexadecanoyl, n-C16:0) <-> Cardiolipin (tetrahexadecanoyl, n-C16:0) + CMP C9H12N3O8P  (cytosol)

10. Phosphatidylserine decarboxylase (n-C16:0), EC 4.1.1.65
   H+ + Phosphatidylserine (dihexadecanoyl, n-C16:0) -> CO2 + Phosphatidylethanolamine (dihexadecanoyl, n-C16:0)  (cytosol)
   Genes: ABAYE0104

11. PEPHL
   Phosphatidylethanolamine (dihexadecanoyl, n-C16:0) <-> 2-Acyl-sn-glycero-3-phosphoethanolamine (n-C16:0) + 0.041 Beta hydroxy dodecanoic acid + 0.015 Decanoic acid + 0.048 Dodecanoic acid + 0.017 Heptadecanoic acid + 0.016 Heptadecenoic acid + 0.281 Hexadecanoic acid + 0.192 Hexadecenoic acid + 0.008 Octadecanoic acid + 0.375 Octadecenoic acid + 0.003 Pentadecanoic acid + 0.003 Tetradecanoic acid  (cytosol)
   Genes: ABAYE1646

12. G3POACTF
   0.041 Beta hydroxy dodecanoic acid + 0.015 Decanoyl acyl carrier protein + 0.048 Dodecanoyl-ACP + Glycerol 3-phosphate + 0.017 Heptadecanoyl-ACP + 0.016 Heptadecenoyl-ACP + 0.281 Hexanoyl acyl carrier protein + 0.192 Hexadecenoyl-ACP + 0.008 Octanoyl acyl carrier protein + 0.375 Octadecenoyl-ACP + 0.003 Pentadecanoyl-ACP + 0.003 Tetradecanoyl-ACP <-> 0.958 Acyl carrier protein + 1-acyl-sn-glycerol 3-phosphate  (cytosol)
   Genes: ABAYE0397

13. AGLPACTF
   1-acyl-sn-glycerol 3-phosphate + 0.041 Beta hydroxy dodecanoic acid + 0.015 Decanoyl acyl carrier protein + 0.048 Dodecanoyl-ACP + 0.017 Heptadecanoyl-ACP + 0.016 Heptadecenoyl-ACP + 0.281 Hexanoyl acyl carrier protein + 0.192 Hexadecenoyl-ACP + 0.008 Octanoyl acyl carrier protein + 0.375 Octadecenoyl-ACP + 0.003 Pentadecanoyl-ACP + 0.003 Tetradecanoyl-ACP <-> 0.958 Acyl carrier protein + 0.958 1,2-dihexadecanoyl-sn-glycerol 3-phosphate  (cytosol)
   Genes: ABAYE0497

14. CDP-diacylglycerol synthetase (n-C16:0), EC 2.7.7.41
   CTP C9H12N3O14P3 + H+ + 1,2-dihexadecanoyl-sn-glycerol 3-phosphate <-> CDP-1,2-dihexadecanoylglycerol + Diphosphate  (cytosol)
   Genes: ABAYE1580

15. PLCE
   Phosphatidylethanolamine (dihexadecanoyl, n-C16:0) <-> 1,2-Diacyl-sn-glycerol (dihexadecanoyl, n-C16:0) + Ethanolamine phosphate  (cytosol)
   Genes: ABAYE1520 or ABAYE3825

16. Diacylglycerol kinase (n-C16:0), EC 2.7.1.107
   1,2-Diacyl-sn-glycerol (dihexadecanoyl, n-C16:0) + ATP C10H12N5O13P3 -> ADP C10H12N5O10P2 + H+ + 1,2-dihexadecanoyl-sn-glycerol 3-phosphate  (cytosol)
   Genes: ABAYE0824

17. PLCC
   Phosphatidylcholine(16:0/16:0) <-> 1,2-Diacyl-sn-glycerol (dihexadecanoyl, n-C16:0) + Choline phosphate  (cytosol)
   Genes: ABAYE1520 or ABAYE3825

18. PLCG
   Phosphatidylglycerol (dihexadecanoyl, n-C16:0) <-> 1,2-Diacyl-sn-glycerol (dihexadecanoyl, n-C16:0) + Glycerol 3-phosphate  (cytosol)
   Genes: ABAYE1520 or ABAYE3825

19. ACTF
   Acetyl-CoA + Glycerol 3-phosphate -> 2-acyl-sn-glycerol 3-phosphate + CoA  (cytosol)
   Genes: ABAYE0497 or ABAYE0625 or ABAYE1513 or ABAYE1675 or ABAYE1715 or ABAYE2153 or ABAYE2367 or ABAYE2457 or ABAYE2483 or ABAYE3572 or ABAYE3588 or ABAYE3697

20. PSPHL
   Phosphatidylserine (dihexadecanoyl, n-C16:0) -> 2-acyl-sn-glycero-3-phosphoserine + 0.041 Beta hydroxy dodecanoic acid + 0.015 Decanoic acid + 0.048 Dodecanoic acid + 0.017 Heptadecanoic acid + 0.016 Heptadecenoic acid + 0.281 Hexadecanoic acid + 0.192 Hexadecenoic acid + 0.008 Octadecanoic acid + 0.375 Octadecenoic acid + 0.003 Pentadecanoic acid + 0.003 Tetradecanoic acid  (cytosol)
   Genes: ABAYE1646

21. Phosphatidylglycerol phosphate phosphatase (n-C16:0), EC 3.1.3.27
   H2O + Phosphatidylglycerophosphate (dihexadecanoyl, n-C16:0) -> Phosphatidylglycerol (dihexadecanoyl, n-C16:0) + Phosphate  (cytosol)
   Genes: ABAYE0749 or ABAYE3269

22. Glycerophosphodiester phosphodiesterase (Glycerophosphoethanolamine), EC 3.1.4.2, 3.1.4.46
   Sn-Glycero-3-phosphoethanolamine + H2O -> Ethanolamine + Glycerol 3-phosphate + H+  (cytosol)
   Genes: ABAYE0604 or ABAYE0826

23. Ethanolamine ammonia-lyase, EC 4.3.1.7
   Ethanolamine -> Acetaldehyde + Ammonium  (cytosol)
   Genes: ABAYE1457 and ABAYE1458

24. PCPHL
   Phosphatidylcholine(16:0/16:0) -> 2-acyl-sn-glycero-3-phosphatidylcholine + 0.041 Beta hydroxy dodecanoic acid + 0.015 Decanoic acid + 0.048 Dodecanoic acid + 0.017 Heptadecanoic acid + 0.016 Heptadecenoic acid + 0.281 Hexadecanoic acid + 0.192 Hexadecenoic acid + 0.008 Octadecanoic acid + 0.375 Octadecenoic acid + 0.003 Pentadecanoic acid + 0.003 Tetradecanoic acid  (cytosol)
   Genes: ABAYE1646